# Nucleotide metabolism - Listeria welshimeri
KEGG pathway lwe01232
Organism: Listeria welshimeri (Prokaryotes > Bacteria > Bacilli > Listeria)
Derived from the reference map by orthology, which does not show that the pathway is active here.
Class: Pathway map

## Deoxyribonucleotide biosynthesis, ADP/GDP/CDP/UDP => dATP/dGTP/dCTP/dUTP (module M00053, complete in this genome)
1. ADP => dADP. dADP + Thioredoxin disulfide + H2O <=> Thioredoxin + ADP (R02017, EC 1.17.4.1). Catalysed by ribonucleoside-diphosphate reductase alpha chain: nrdA (lwe2172); ribonucleoside-diphosphate reductase beta chain: nrdB (lwe2171).
2. dADP <=> dATP. ATP + dADP <=> ADP + dATP (R01137, EC 2.7.4.6). Catalysed by nucleoside-diphosphate kinase: ndk (lwe1955).
3. New starting compound: GDP => dGDP. dGDP + Thioredoxin disulfide + H2O <=> GDP + Thioredoxin (R02019, EC 1.17.4.1). Catalysed by ribonucleoside-diphosphate reductase alpha chain: nrdA; ribonucleoside-diphosphate reductase beta chain: nrdB.
4. dGDP <=> dGTP. ATP + dGDP <=> ADP + dGTP (R01857, EC 2.7.4.6). Catalysed by nucleoside-diphosphate kinase: ndk.
5. New starting compound: CDP => dCDP. dCDP + Thioredoxin disulfide + H2O <=> Thioredoxin + CDP (R02024, EC 1.17.4.1). Catalysed by ribonucleoside-diphosphate reductase alpha chain: nrdA; ribonucleoside-diphosphate reductase beta chain: nrdB.
6. dCDP <=> dCTP. ATP + dCDP <=> ADP + dCTP (R02326, EC 2.7.4.6). Catalysed by nucleoside-diphosphate kinase: ndk.
7. New starting compound: UDP <=> dUDP. dUDP + Thioredoxin disulfide + H2O <=> Thioredoxin + UDP (R02018, EC 1.17.4.1). Catalysed by ribonucleoside-diphosphate reductase alpha chain: nrdA; ribonucleoside-diphosphate reductase beta chain: nrdB.
8. dUDP <=> dUTP. ATP + dUDP <=> ADP + dUTP (R02331, EC 2.7.4.6). Catalysed by nucleoside-diphosphate kinase: ndk.

## Pyrimidine deoxyribonucleotide biosynthesis, UDP => dTTP (module M00938, complete in this genome)
1. UDP <=> dUDP. Reaction R02018 (nrdA, nrdB), as in step 7 of module M00053.
2. dUDP <=> dUTP. Reaction R02331 (ndk), as in step 8 of module M00053.
3. dUTP => dUMP. dUTP + H2O <=> dUMP + Diphosphate (R02100, EC 3.6.1.23). Catalysed by dUTP diphosphatase: lwe1709.
4. dUMP => dTMP. dUMP + 5,10-Methylenetetrahydrofolate <=> Dihydrofolate + dTMP (R02101, EC 2.1.1.45). Catalysed by thymidylate synthase: thyA (lwe1894).
5. dTMP => dTDP. ATP + dTMP <=> ADP + dTDP (R02094, EC 2.7.4.9). Catalysed by dTMP kinase: tmk (lwe2642).
6. dTDP <=> dTTP. ATP + dTDP <=> ADP + dTTP (R02093, EC 2.7.4.6). Catalysed by nucleoside-diphosphate kinase: ndk.

## Guanine ribonucleotide biosynthesis, IMP => GDP,GTP (module M00050, complete in this genome)
1. IMP => Xanthosine 5'-phosphate. IMP + NAD+ + H2O <=> Xanthosine 5'-phosphate + NADH + H+ (R01130, EC 1.1.1.205). Catalysed by IMP dehydrogenase: lwe0114, guaB (lwe2705).
2. Xanthosine 5'-phosphate => GMP. ATP + Xanthosine 5'-phosphate + Ammonia <=> AMP + Diphosphate + GMP (R01230, EC 6.3.5.2). Catalysed by GMP synthase (glutamine-hydrolysing): guaA (lwe1071). Alternatively: ATP + Xanthosine 5'-phosphate + L-Glutamine + H2O <=> AMP + Diphosphate + GMP + L-Glutamate (R01231, EC 6.3.5.2). Catalysed by GMP synthase (glutamine-hydrolysing): guaA.
3. GMP <=> GDP. ATP + GMP <=> ADP + GDP (R00332, EC 2.7.4.8). Catalysed by guanylate kinase: lwe1846.
4. GDP <=> GTP. ATP + GDP <=> ADP + GTP (R00330, EC 2.7.4.6). Catalysed by nucleoside-diphosphate kinase: ndk.

## Pyrimidine ribonucleotide biosynthesis, UMP => UDP/UTP,CDP/CTP (module M00052, complete in this genome)
1. UMP <=> UDP. ATP + UMP <=> ADP + UDP (R00158, EC 2.7.4.22). Catalysed by uridylate kinase: pyrH (lwe1328).
2. UDP <=> UTP. ATP + UDP <=> ADP + UTP (R00156, EC 2.7.4.6). Catalysed by nucleoside-diphosphate kinase: ndk.
3. UTP => CTP. ATP + UTP + Ammonia <=> ADP + Orthophosphate + CTP (R00571, EC 6.3.4.2). Catalysed by CTP synthase: pyrG (lwe2509). Alternatively: ATP + UTP + L-Glutamine + H2O <=> ADP + Orthophosphate + CTP + L-Glutamate (R00573, EC 6.3.4.2). Catalysed by CTP synthase: pyrG.
4. CTP <=> CDP. ATP + CDP <=> ADP + CTP (R00570, EC 2.7.4.6). Catalysed by nucleoside-diphosphate kinase: ndk.

## Adenine ribonucleotide biosynthesis, IMP => ADP,ATP (module M00049, complete in this genome)
1. IMP => N6-(1,2-Dicarboxyethyl)-AMP. GTP + IMP + L-Aspartate <=> GDP + Orthophosphate + N6-(1,2-Dicarboxyethyl)-AMP (R01135, EC 6.3.4.4). Catalysed by adenylosuccinate synthase: purA (lwe0046).
2. N6-(1,2-Dicarboxyethyl)-AMP => AMP. N6-(1,2-Dicarboxyethyl)-AMP <=> Fumarate + AMP (R01083, EC 4.3.2.2). Catalysed by adenylosuccinate lyase: purB (lwe1791).
3. AMP <=> ADP. ATP + AMP <=> 2 ADP (R00127, EC 2.7.4.3). Catalysed by adenylate kinase: adk (lwe2561).
4. ADP <=> ATP. ATP + NDP <=> ADP + Nucleoside triphosphate (R00331, EC 2.7.4.6). Catalysed by nucleoside-diphosphate kinase: ndk.

## Guanine ribonucleotide degradation, GMP => Urate (module M00959, partly present)
1. GMP => Guanosine. GMP + H2O <=> Guanosine + Orthophosphate (R01227, EC 3.1.3.5). Catalysed by 5'-nucleotidase: lwe0112, lwe0283.
2. Guanosine <=> Guanine. Guanosine + Orthophosphate <=> Guanine + alpha-D-Ribose 1-phosphate (R02147, EC 2.4.2.1). Catalysed by purine-nucleoside phosphorylase: lwe1979; purine-nucleoside phosphorylase: deoD (lwe1875).
3. Guanine => Xanthine. Reaction R01676. No gene is listed for this step.
4. Xanthine => Urate. Reaction R02103 or R02107. No gene is listed for this step.

## Further reactions
IMP => Inosine. IMP + H2O <=> Inosine + Orthophosphate (R01126, EC 3.1.3.5). Catalysed by 5'-nucleotidase: lwe0112, lwe0283.
AMP => Adenosine. AMP + H2O <=> Adenosine + Orthophosphate (R00183, EC 3.1.3.5). Catalysed by 5'-nucleotidase: lwe0112, lwe0283.
Inosine <=> Hypoxanthine. Inosine + Orthophosphate <=> Hypoxanthine + alpha-D-Ribose 1-phosphate (R01863, EC 2.4.2.1). Catalysed by purine-nucleoside phosphorylase: lwe1979; purine-nucleoside phosphorylase: deoD.
Adenine <=> AMP. AMP + Diphosphate <=> Adenine + 5-Phospho-alpha-D-ribose 1-diphosphate (R00190, EC 2.4.2.7). Catalysed by adenine phosphoribosyltransferase: apt (lwe1537).
Adenine => Hypoxanthine. Adenine + H2O <=> Hypoxanthine + Ammonia (R01244, EC 3.5.4.2). Catalysed by adenine deaminase: adeC (lwe1759).
Hypoxanthine => IMP. IMP + Diphosphate <=> Hypoxanthine + 5-Phospho-alpha-D-ribose 1-diphosphate (R01132, EC 2.4.2.8). Catalysed by bifunctional protein TilS/HprT: lwe0182.
dGTP => Deoxyguanosine. dGTP + H2O <=> Deoxyguanosine + Triphosphate (R01856, EC 3.1.5.1). Catalysed by dGTPase: dgt (lwe2606).
dGMP => Deoxyguanosine. dGMP + H2O <=> Deoxyguanosine + Orthophosphate (R01968, EC 3.1.3.5). Catalysed by 5'-nucleotidase: lwe0112, lwe0283.
Deoxyguanosine <=> Guanine. Deoxyguanosine + Orthophosphate <=> Guanine + 2-Deoxy-D-ribose 1-phosphate (R01969, EC 2.4.2.1). Catalysed by purine-nucleoside phosphorylase: lwe1979; purine-nucleoside phosphorylase: deoD.
Guanine => GMP. GMP + Diphosphate <=> Guanine + 5-Phospho-alpha-D-ribose 1-diphosphate (R01229, EC 2.4.2.22, 2.4.2.8). Catalysed by xanthine phosphoribosyltransferase: xpt (lwe1904); bifunctional protein TilS/HprT: lwe0182.
dGMP <=> dGDP. ATP + dGMP <=> ADP + dGDP (R02090, EC 2.7.4.8). Catalysed by guanylate kinase: lwe1846.
Uracil => UMP. UMP + Diphosphate <=> Uracil + 5-Phospho-alpha-D-ribose 1-diphosphate (R00966, EC 2.4.2.9). Catalysed by uracil phosphoribosyltransferase: upp (lwe2487); pyrimidine operon attenuation protein / uracil phosphoribosyltransferase: pyrR (lwe1859).
UMP => Uridine. UMP + H2O <=> Uridine + Orthophosphate (R00963, EC 3.1.3.5). Catalysed by 5'-nucleotidase: lwe0112, lwe0283.
Uridine => UMP. ATP + Uridine <=> ADP + UMP (R00964, EC 2.7.1.48). Catalysed by uridine kinase: udk (lwe1510).
Uridine => UMP. GTP + Uridine <=> GDP + UMP (R00968, EC 2.7.1.48). Catalysed by uridine kinase: udk.
Uridine <=> Uracil. Uridine + Orthophosphate <=> Uracil + alpha-D-Ribose 1-phosphate (R01876, EC 2.4.2.2). Catalysed by pyrimidine-nucleoside phosphorylase: pdp (lwe2013).
CMP => Cytidine. CMP + H2O <=> Cytidine + Orthophosphate (R00511, EC 3.1.3.5). Catalysed by 5'-nucleotidase: lwe0112, lwe0283.
Cytidine => CMP. ATP + Cytidine <=> ADP + CMP (R00513, EC 2.7.1.48). Catalysed by uridine kinase: udk.
CMP <=> CDP. ATP + CMP <=> ADP + CDP (R00512, EC 2.7.4.25). Catalysed by CMP/dCMP kinase: cmk (lwe1965).
Cytidine => CMP. GTP + Cytidine <=> GDP + CMP (R00517, EC 2.7.1.48). Catalysed by uridine kinase: udk.
Cytidine => Uridine. Cytidine + H2O <=> Uridine + Ammonia (R01878, EC 3.5.4.5). Catalysed by cytidine deaminase: cdd (lwe1478).
Cytidine <=> Cytosine. Cytidine + Orthophosphate <=> Cytosine + alpha-D-Ribose 1-phosphate (R02296, EC 2.4.2.2). Catalysed by pyrimidine-nucleoside phosphorylase: pdp.
dCMP => dUMP. dCMP + H2O <=> dUMP + Ammonia (R01663, EC 3.5.4.12). Catalysed by dCMP deaminase: comEB (lwe1496).
dUMP => dUDP. ATP + dUMP <=> ADP + dUDP (R02098, EC 2.7.4.9). Catalysed by dTMP kinase: tmk.
dUMP => Deoxyuridine. dUMP + H2O <=> Deoxyuridine + Orthophosphate (R02102, EC 3.1.3.5). Catalysed by 5'-nucleotidase: lwe0112, lwe0283.
Deoxyuridine => dUMP. ATP + Deoxyuridine <=> ADP + dUMP (R02099, EC 2.7.1.21). Catalysed by thymidine kinase: tdk (lwe2493).
dCMP => Deoxycytidine. dCMP + H2O <=> Deoxycytidine + Orthophosphate (R01664, EC 3.1.3.5). Catalysed by 5'-nucleotidase: lwe0112, lwe0283.
dCMP <=> dCDP. ATP + dCMP <=> ADP + dCDP (R01665, EC 2.7.4.25). Catalysed by CMP/dCMP kinase: cmk.
Deoxycytidine => Deoxyuridine. Deoxycytidine + H2O <=> Deoxyuridine + Ammonia (R02485, EC 3.5.4.5). Catalysed by cytidine deaminase: cdd.
dTMP => Thymidine. dTMP + H2O <=> Thymidine + Orthophosphate (R01569, EC 3.1.3.5). Catalysed by 5'-nucleotidase: lwe0112, lwe0283.
Thymidine => dTMP. ATP + Thymidine <=> ADP + dTMP (R01567, EC 2.7.1.21). Catalysed by thymidine kinase: tdk.
Thymidine <=> Thymine. Thymidine + Orthophosphate <=> Thymine + 2-Deoxy-D-ribose 1-phosphate (R01570, EC 2.4.2.2). Catalysed by pyrimidine-nucleoside phosphorylase: pdp.
Adenosine <=> Adenine. Adenosine + Orthophosphate <=> Adenine + alpha-D-Ribose 1-phosphate (R01561, EC 2.4.2.1). Catalysed by purine-nucleoside phosphorylase: lwe1979; purine-nucleoside phosphorylase: deoD.
Xanthine => Xanthosine 5'-phosphate. Xanthosine 5'-phosphate + Diphosphate <=> Xanthine + 5-Phospho-alpha-D-ribose 1-diphosphate (R02142, EC 2.4.2.22, 2.4.2.8). Catalysed by xanthine phosphoribosyltransferase: xpt; bifunctional protein TilS/HprT: lwe0182.
Xanthosine 5'-phosphate => Xanthosine. Xanthosine 5'-phosphate + H2O <=> Xanthosine + Orthophosphate (R02719, EC 3.1.3.5). Catalysed by 5'-nucleotidase: lwe0112, lwe0283.
Xanthosine <=> Xanthine. Xanthosine + Orthophosphate <=> Xanthine + alpha-D-Ribose 1-phosphate (R02297, EC 2.4.2.1). Catalysed by purine-nucleoside phosphorylase: lwe1979; purine-nucleoside phosphorylase: deoD.
ATP => dATP. ATP + Formate <=> dATP + CO2 + H2O (R11634, EC 1.1.98.6). Catalysed by ribonucleoside-triphosphate reductase (formate): nrdD (lwe0253).
GTP => dGTP. GTP + Formate <=> dGTP + CO2 + H2O (R11633, EC 1.1.98.6). Catalysed by ribonucleoside-triphosphate reductase (formate): nrdD.
UTP => dUTP. UTP + Formate <=> dUTP + CO2 + H2O (R11635, EC 1.1.98.6). Catalysed by ribonucleoside-triphosphate reductase (formate): nrdD.
CTP => dCTP. CTP + Formate <=> dCTP + CO2 + H2O (R11636, EC 1.1.98.6). Catalysed by ribonucleoside-triphosphate reductase (formate): nrdD.
XTP => Xanthosine 5'-phosphate. XTP + H2O <=> Xanthosine 5'-phosphate + Diphosphate (R02720, EC 3.6.1.66). Catalysed by XTP/dITP diphosphohydrolase: lwe1194.
dIDP <=> dITP. ATP + dIDP <=> ADP + dITP (R03530, EC 2.7.4.6). Catalysed by nucleoside-diphosphate kinase: ndk.
dITP => 2'-Deoxyinosine 5'-phosphate. dITP + H2O <=> 2'-Deoxyinosine 5'-phosphate + Diphosphate (R03531, EC 3.6.1.66). Catalysed by XTP/dITP diphosphohydrolase: lwe1194.
2'-Deoxyinosine 5'-phosphate => Deoxyinosine. 2'-Deoxyinosine 5'-phosphate + H2O <=> Deoxyinosine + Orthophosphate (R12958, EC 3.1.3.5). Catalysed by 5'-nucleotidase: lwe0112, lwe0283.
Deoxyinosine <=> Hypoxanthine. Deoxyinosine + Orthophosphate <=> Hypoxanthine + 2-Deoxy-D-ribose 1-phosphate (R02748, EC 2.4.2.1). Catalysed by purine-nucleoside phosphorylase: lwe1979; purine-nucleoside phosphorylase: deoD.
IDP <=> ITP. ATP + IDP <=> ADP + ITP (R00722, EC 2.7.4.6). Catalysed by nucleoside-diphosphate kinase: ndk.
dAMP <=> dADP. ATP + dAMP <=> ADP + dADP (R01547, EC 2.7.4.3). Catalysed by adenylate kinase: adk.
dAMP => Deoxyadenosine. dAMP + H2O <=> Deoxyadenosine + Orthophosphate (R02088, EC 3.1.3.5). Catalysed by 5'-nucleotidase: lwe0112, lwe0283.
Deoxyadenosine <=> Adenine. Deoxyadenosine + Orthophosphate <=> Adenine + 2-Deoxy-D-ribose 1-phosphate (R02557, EC 2.4.2.1). Catalysed by purine-nucleoside phosphorylase: lwe1979; purine-nucleoside phosphorylase: deoD.

## Modules complete in this genome
Adenine ribonucleotide biosynthesis, IMP => ADP,ATP (M00049)
Guanine ribonucleotide biosynthesis, IMP => GDP,GTP (M00050)
Pyrimidine ribonucleotide biosynthesis, UMP => UDP/UTP,CDP/CTP (M00052)
Deoxyribonucleotide biosynthesis, ADP/GDP/CDP/UDP => dATP/dGTP/dCTP/dUTP (M00053)
Pyrimidine deoxyribonucleotide biosynthesis, UDP => dTTP (M00938)
